One subsystem of AGORA2 Bacillus cereus HuA2 1, a genome-scale metabolic model of Bacillus cereus HuA2 1, version 2.01: 6 reactions and 10 genes.

reaction | equation | compartment | EC | gene rule | PMID
N-Acetyl-D-galactosaminyl-(N-acetylneuraminyl)-D-galactosyl-D-glucosylceramide Hydrolase | N-Acetyl-D-galactosaminyl-1,4-beta-N-acetylneuraminyl-2,3-alpha-D- galactosyl-1,4-beta-D-glucosylceramide + H2O <=> N-acetylneuraminate + GA2 | cytosol | - | IG3_RS12395 or IG3_RS16260 | -
(N-Acetylneuraminyl)-D-galactosyl-D-glucosylceramide hydrolase | beta-D-Galactosyl-1,4-beta-D-glucosylceramide + N-acetylneuraminate <=> alpha-N-acetylneuraminosyl-(2->3)-beta-D-galactosyl-(1->4)-beta-D-glucosylceramide(1-) + H2O | cytosol | - | IG3_RS16260 or IG3_RS12395 | -
beta-D-Galactosyl-1,4-beta-D-glucosylceramide galactohydrolase | beta-D-Galactosyl-1,4-beta-D-glucosylceramide + H2O <=> D-Galactose + D-glucosyl-N-acylsphingosine | cytosol | - | IG3_RS27420 or IG3_RS26480 | -
beta-D-Galactosyl-1,4-beta-D-glucosylceramide galactohydrolase | beta-D-Galactosyl-1,4-beta-D-glucosylceramide + H2O <=> beta D-Galactose + D-glucosyl-N-acylsphingosine | cytosol | - | IG3_RS27420 or IG3_RS26480 | -
Sphingomyelin Phosphodiesterase | H2O + sphingomyelin betaine => choline phosphate(1-) + N-acylsphingosine + H+ | cytosol | 3.1.4.12 | IG3_RS10395 or IG3_RS18385 or IG3_RS15750 or WP_002138237.1 or WP_002137780.1 or WP_002136510.1 | -
Sialidase, Cytosol (Neu2) | N-acetylneuraminosyl-D-galactosyl-N-acetyl-D-galactosaminyl-(N-acetylneuraminosyl)-D-galactosyl-D-glucosylceramide dianion + H2O => N-acetylneuraminate + ganglioside GM1 | cytosol | - | IG3_RS16260 or IG3_RS12395 | -

Subsystem: Sphingolipid metabolism